Alternate Carbon Metabolism in an organism or community that the file does not name
Subsystem of Caulobacter_AP07_pacbio.gbk_genome_proteins_newids (pranjan77/syncom_tests), a genome-scale metabolic model of an organism or community that the file does not name. It holds 30 reactions and 22 genes.
The model file names no subsystems; reactions are grouped by the subsystem or pathway that their identifiers have in BiGG, VMH, KEGG or MetaCyc, so a group may be only a fragment of its pathway.

- 3-Hydroxypropanal + H+ + NADPH <-> 1,3-Propanediol + NADP+ in the cytosol. 1,3-propanediol dehydrogenase, no gene assigned.
- Methanol + NAD+ <-> Formaldehyde + H+ + NADH in the cytosol. Alcohol dehydrogenase (methanol) (EC 1.1.1.244), encoded by Caulobacter_AP07_pacbio_PROKKA_02377 or Caulobacter_AP07_pacbio_PROKKA_05135.
- D-Glyceraldehyde + H+ + NADH <-> Glycerol + NAD+ in the cytosol. Alcohol dehydrogenase (glycerol) (EC 1.1.1.21, 1.1.1.72), encoded by Caulobacter_AP07_pacbio_PROKKA_00439 or Caulobacter_AP07_pacbio_PROKKA_03143 or Caulobacter_AP07_pacbio_PROKKA_04942.
- D Arabinose <-> D-Ribulose in the cytosol. L-fucose isomerase (EC 5.3.1.3), no gene assigned.
- 2-Dehydro-3-deoxy-D-gluconate + ATP -> 2-Dehydro-3-deoxy-D-gluconate 6-phosphate + ADP + H+ in the cytosol. 2-dehydro-3-deoxygluconokinase (EC 2.7.1.178, 2.7.1.45), encoded by Caulobacter_AP07_pacbio_PROKKA_00870 or Caulobacter_AP07_pacbio_PROKKA_02561.
- D-Xylonate <-> 2-dehydro-3-deoxy-D-arabinonate + H2O in the cytosol. D-xylonate dehydratase, no gene assigned.
- 2-dehydro-3-deoxy-D-arabinonate <-> Glycolaldehyde + Pyruvate in the cytosol. 2-dehydro-3-deoxy-D-arabinonate Aldolase, no gene assigned.
- Glycerol 3-phosphate + NADP+ <-> Dihydroxyacetone phosphate + H+ + NADPH in the cytosol. Glycerol-3-phosphate dehydrogenase (NADP) (EC 1.1.1.94), encoded by Caulobacter_AP07_pacbio_PROKKA_03685.
- ATP + D-Galactose <-> ADP + Alpha-D-Galactose 1-phosphate + H+ in the cytosol. Galactokinase (EC 2.7.1.6), no gene assigned.
- (3S)-3-Hydroxyadipyl-CoA + NAD+ <-> H+ + NADH + 3-Oxoadipyl-CoA in the cytosol. 3-hydroxyadipyl-CoA dehydrogenase (NAD+) (EC 1.1.1.157, 1.1.1.35), no gene assigned.
- Hydroxypyruvate <-> 2-Hydroxy-3-oxopropanoate in the cytosol. Hydroxypyruvate isomerase (EC 5.3.1.22), no gene assigned.
- 2-Hydroxy-3-oxopropanoate + H+ + NADH <-> (R)-Glycerate + NAD+ in the cytosol. Tartronate semialdehyde reductase (EC 1.1.1.60), no gene assigned.
- 5-Dehydro-D-gluconate + H+ + NADH <-> L-Idonate + NAD+ in the cytosol. L-idonate 5-dehydrogenase (EC 1.1.1.264, 1.1.1.366), no gene assigned.
- 5-Dehydro-D-gluconate + H+ + NADPH -> L-Idonate + NADP+ in the cytosol. L-indonate 5-dehydrogenase (NADP) (EC 1.1.1.264), no gene assigned.
- Myo-Inositol + O2 <-> D-Glucuronate + H2O + H+ in the cytosol. Myo-Inositol:oxygen oxidoreductase (EC 1.13.99.1), no gene assigned.
- H+ + L-Lactaldehyde + NADH <-> (S)-Propane-1,2-diol + NAD+ in the cytosol. Lacaldehyde reductase (S-propane-1,2-diol forming) (EC 1.1.1.77), encoded by Caulobacter_AP07_pacbio_PROKKA_02377 or Caulobacter_AP07_pacbio_PROKKA_05135.
- H+ + L-Lactaldehyde + NADPH -> (S)-Propane-1,2-diol + NADP+ in the cytosol. Lacaldehyde reductase (S-propane-1,2-diol forming), no gene assigned.
- D-Mannitol 1-phosphate + NAD+ <-> D-Fructose 6-phosphate + H+ + NADH in the cytosol. Mannitol-1-phosphate 5-dehydrogenase (EC 1.1.1.17), no gene assigned.
- D-Mannose 6-phosphate <-> D-Fructose 6-phosphate in the cytosol. Mannose-6-phosphate isomerase (EC 5.3.1.8), encoded by Caulobacter_AP07_pacbio_PROKKA_00894 or Caulobacter_AP07_pacbio_PROKKA_03825.
- H2O + Maltoheptaose -> D-Glucose + Maltohexaose in the cytosol. Maltodextrin glucosidase (maltoheptaose) (EC 3.2.1.20), encoded by Caulobacter_AP07_pacbio_PROKKA_03045 or Caulobacter_AP07_pacbio_PROKKA_03468.
- Maltoheptaose + Phosphate <-> D-Glucose 1-phosphate + Maltohexaose in the cytosol. Maltodextrin phosphorylase (maltoheptaose) (EC 2.4.1.1), no gene assigned.
- D-Glucose 1-phosphate <-> D-Glucose 6-phosphate in the cytosol. Phosphoglucomutase (EC 5.4.2.2, 5.4.2.5, 5.4.2.8), encoded by Caulobacter_AP07_pacbio_PROKKA_00498 or Caulobacter_AP07_pacbio_PROKKA_03642.
- 3-Methylbutanoic acid + Succinyl-CoA <-> Isovaleryl-CoA + Succinate in the cytosol. 3-oxoacid CoA-transferase (Succinyl-CoA: 3-methylbutanoate), no gene assigned.
- D-Mannose 1-phosphate <-> D-Mannose 6-phosphate in the cytosol. Phosphomannomutase (EC 5.4.2.8), encoded by Caulobacter_AP07_pacbio_PROKKA_00498.
- ADP + Propanoyl phosphate <-> ATP + Propionate (n-C3:0) in the cytosol. Propionate kinase (EC 2.7.2.15), encoded by Caulobacter_AP07_pacbio_PROKKA_00259.
- Alpha-D-Ribose 1-phosphate <-> Alpha-D-Ribose 5-phosphate in the cytosol. Phosphopentomutase (EC 5.4.2.2, 5.4.2.7), encoded by Caulobacter_AP07_pacbio_PROKKA_00498.
- H2O + D-Ribulose 5-phosphate -> Phosphate + D-Ribulose in the cytosol. Ribulose-5-Phosphate Phosphatase, encoded by Caulobacter_AP07_pacbio_PROKKA_04556.
- L-tartrate -> H2O + Oxaloacetate in the cytosol. L(+)-tartrate dehydratase (EC 4.2.1.32), no gene assigned.
- H2O + Alpha,alpha'-Trehalose 6-phosphate -> D-Glucose 6-phosphate + D-Glucose in the cytosol. Trehalose-6-phosphate hydrolase (EC 3.2.1.122, 3.2.1.93), encoded by Caulobacter_AP07_pacbio_PROKKA_03468.
- UDPglucose <-> UDPgalactose in the cytosol. UDPglucose 4-epimerase (EC 5.1.3.2), encoded by Caulobacter_AP07_pacbio_PROKKA_00565 or Caulobacter_AP07_pacbio_PROKKA_02241 or Caulobacter_AP07_pacbio_PROKKA_03071 or Caulobacter_AP07_pacbio_PROKKA_03633 or Caulobacter_AP07_pacbio_PROKKA_03756 or Caulobacter_AP07_pacbio_PROKKA_03766.